ecoli_isobutanol (extrevaro/StrainDesignPipeline): Glycerophospholipid metabolism (part 2 of 2)
Organism: an organism or community that the file does not name
248 reactions and 26 genes.
The model file names no subsystems; reactions are grouped by the subsystem or pathway that their identifiers have in BiGG, VMH, KEGG or MetaCyc, so a group may be only a fragment of its pathway.

126. apolipoprotein N acyltransferase phosphatidylethanolamine periplasm (ALPATE160pp)
   phosphatidylethanolamine dihexadecanoyl n C16 0 + applipoprotein → lipoprotein + 2 Acyl sn glycero 3 phosphoethanolamine n C16 0  (periplasm)
   Genes: ECW_m0712 and ECW_m1844

127. aldose reductase acetol (ALR4x)
   H+ + Acetol + Nicotinamide adenine dinucleotide reduced → R Propane 1 2 diol + NAD+  (cytosol)
   Genes: ECW_m4302

128. Glycerophosphodiester phosphodiesterase Glycerophosphocholine (GPDDA1), EC 3.1.4.2, 3.1.4.46
   H2O + sn Glycero 3 phosphocholine → H+ + Choline + Glycerol 3 phosphate  (cytosol)
   Genes: ECW_m3708

129. Glycerophosphodiester phosphodiesterase Glycerophosphocholine (GPDDA1pp), EC 3.1.4.2, 3.1.4.46
   H2O + sn Glycero 3 phosphocholine → H+ + Choline + Glycerol 3 phosphate  (periplasm)
   Genes: ECW_m2433

130. Glycerophosphodiester phosphodiesterase Glycerophosphoserine (GPDDA3), EC 3.1.4.46
   H2O + Glycerophosphoserine → H+ + L_Serine + Glycerol 3 phosphate  (cytosol)
   Genes: ECW_m3708

131. Glycerophosphodiester phosphodiesterase Glycerophosphoserine (GPDDA3pp), EC 3.1.4.46
   H2O + Glycerophosphoserine → H+ + L_Serine + Glycerol 3 phosphate  (periplasm)
   Genes: ECW_m2433

132. Glycerophosphodiester phosphodiesterase Glycerophosphoinositol (GPDDA5), EC 3.1.4.44
   H2O + sn Glycero 3 phospho 1 inositol → H+ + myo_Inositol + Glycerol 3 phosphate  (cytosol)
   Genes: ECW_m3708

133. Glycerophosphodiester phosphodiesterase Glycerophosphoinositol (GPDDA5pp), EC 3.1.4.44
   H2O + sn Glycero 3 phospho 1 inositol → H+ + myo_Inositol + Glycerol 3 phosphate  (periplasm)
   Genes: ECW_m2433

134. Lysophospholipase L2 2 acylglycerophosphotidate n C120 (LPLIPAL2A120), EC 3.1.1.5
   H2O + 2 dodecanoyl sn glycerol 3 phosphate → 2 H+ + Glycerol 3 phosphate + Dodecanoate n C12 0  (cytosol)
   Genes: ECW_m4127

135. Lysophospholipase L2 2 acylglycerophosphotidate n C140 (LPLIPAL2A140), EC 3.1.1.5
   H2O + 2 tetradecanoyl sn glycerol 3 phosphate → 2 H+ + tetradecanoate n C14 0 + Glycerol 3 phosphate  (cytosol)
   Genes: ECW_m4127

136. Lysophospholipase L2 2 acylglycerophosphotidate n C141 (LPLIPAL2A141), EC 3.1.1.5
   H2O + 2 tetradec 7 enoyl sn glycerol 3 phosphate → 2 H+ + Glycerol 3 phosphate + tetradecenoate n C14 1  (cytosol)
   Genes: ECW_m4127

137. Lysophospholipase L2 2 acylglycerophosphotidate n C160 (LPLIPAL2A160), EC 3.1.1.5
   H2O + 2 hexadecanoyl sn glycerol 3 phosphate → 2 H+ + Glycerol 3 phosphate + Hexadecanoate n C16 0  (cytosol)
   Genes: ECW_m4127

138. Lysophospholipase L2 2 acylglycerophosphotidate n C161 (LPLIPAL2A161)
   2 hexadec 9 enoyl sn glycerol 3 phosphate + H2O → 2 H+ + Glycerol 3 phosphate + Hexadecenoate n C16 1  (cytosol)
   Genes: ECW_m4127

139. Lysophospholipase L2 2 acylglycerophosphotidate n C180 (LPLIPAL2A180), EC 3.1.1.5
   H2O + 2 octadecanoyl sn glycerol 3 phosphate → 2 H+ + octadecanoate n C18 0 + Glycerol 3 phosphate  (cytosol)
   Genes: ECW_m4127

140. Lysophospholipase L2 2 acylglycerophosphotidate n C181 (LPLIPAL2A181)
   H2O + 2 octadec 11 enoyl sn glycerol 3 phosphate → 2 H+ + octadecenoate n C18 1 + Glycerol 3 phosphate  (cytosol)
   Genes: ECW_m4127

141. Lysophospholipase L2 2 acylglycerophosphoethanolamine n C120 (LPLIPAL2E120)
   H2O + 2 Acyl sn glycero 3 phosphoethanolamine n C12 0 → H+ + sn Glycero 3 phosphoethanolamine + Dodecanoate n C12 0  (cytosol)
   Genes: ECW_m4127

142. Lysophospholipase L2 2 acylglycerophosphoethanolamine n C140 (LPLIPAL2E140)
   H2O + 2 Acyl sn glycero 3 phosphoethanolamine n C14 0 → H+ + sn Glycero 3 phosphoethanolamine + tetradecanoate n C14 0  (cytosol)
   Genes: ECW_m4127

143. Lysophospholipase L2 2 acylglycerophosphoethanolamine n C141 (LPLIPAL2E141)
   H2O + 2 Acyl sn glycero 3 phosphoethanolamine n C14 1 → H+ + sn Glycero 3 phosphoethanolamine + tetradecenoate n C14 1  (cytosol)
   Genes: ECW_m4127

144. Lysophospholipase L2 2 acylglycerophosphoethanolamine n C160 (LPLIPAL2E160), EC 3.1.1.5
   H2O + 2 Acyl sn glycero 3 phosphoethanolamine n C16 0 → H+ + sn Glycero 3 phosphoethanolamine + Hexadecanoate n C16 0  (cytosol)
   Genes: ECW_m4127

145. Lysophospholipase L2 2 acylglycerophosphoethanolamine n C161 (LPLIPAL2E161)
   2 Acyl sn glycero 3 phosphoethanolamine n C16 1 + H2O → H+ + sn Glycero 3 phosphoethanolamine + Hexadecenoate n C16 1  (cytosol)
   Genes: ECW_m4127

146. Lysophospholipase L2 2 acylglycerophosphoethanolamine n C180 (LPLIPAL2E180), EC 3.1.1.5
   2 Acyl sn glycero 3 phosphoethanolamine n C18 0 + H2O → H+ + sn Glycero 3 phosphoethanolamine + octadecanoate n C18 0  (cytosol)
   Genes: ECW_m4127

147. Lysophospholipase L2 2 acylglycerophosphoethanolamine n C181 (LPLIPAL2E181)
   H2O + 2 Acyl sn glycero 3 phosphoethanolamine n C18 1 → H+ + sn Glycero 3 phosphoethanolamine + octadecenoate n C18 1  (cytosol)
   Genes: ECW_m4127

148. Lysophospholipase L2 2 acylglycerophosphoglycerol n C120 (LPLIPAL2G120)
   H2O + 2 Acyl sn glycero 3 phosphoglycerol n C12 0 → H+ + Glycerophosphoglycerol + Dodecanoate n C12 0  (cytosol)
   Genes: ECW_m4127

149. Lysophospholipase L2 2 acylglycerophosphoglycerol n C140 (LPLIPAL2G140)
   2 Acyl sn glycero 3 phosphoglycerol n C14 0 + H2O → H+ + tetradecanoate n C14 0 + Glycerophosphoglycerol  (cytosol)
   Genes: ECW_m4127

150. Lysophospholipase L2 2 acylglycerophosphoglycerol n C141 (LPLIPAL2G141)
   H2O + 2 Acyl sn glycero 3 phosphoglycerol n C14 1 → H+ + Glycerophosphoglycerol + tetradecenoate n C14 1  (cytosol)
   Genes: ECW_m4127

151. Lysophospholipase L2 2 acylglycerophosphoglycerol n C160 (LPLIPAL2G160)
   H2O + 2 Acyl sn glycero 3 phosphoglycerol n C16 0 → H+ + Glycerophosphoglycerol + Hexadecanoate n C16 0  (cytosol)
   Genes: ECW_m4127

152. Lysophospholipase L2 2 acylglycerophosphoglycerol n C161 (LPLIPAL2G161)
   H2O + 2 Acyl sn glycero 3 phosphoglycerol n C16 1 → H+ + Glycerophosphoglycerol + Hexadecenoate n C16 1  (cytosol)
   Genes: ECW_m4127

153. Lysophospholipase L2 2 acylglycerophosphoglycerol n C180 (LPLIPAL2G180)
   2 Acyl sn glycero 3 phosphoglycerol n C18 0 + H2O → H+ + octadecanoate n C18 0 + Glycerophosphoglycerol  (cytosol)
   Genes: ECW_m4127

154. Lysophospholipase L2 2 acylglycerophosphoglycerol n C181 (LPLIPAL2G181)
   H2O + 2 Acyl sn glycero 3 phosphoglycerol n C18 1 → H+ + Glycerophosphoglycerol + octadecenoate n C18 1  (cytosol)
   Genes: ECW_m4127

155. phosphatidylglycerol phosphate phosphatase periplasm n C140 (PGPP120pp), EC 3.1.3.27
   H2O + Phosphatidylglycerophosphate didodecanoyl n C12 0 → Phosphatidylglycerol didodecanoyl n C12 0 + Phosphate  (periplasm)
   Genes: ECW_m1372 or ECW_m0487

156. cardiolipin synthase periplasmic n C120 (CLPNS120pp)
   2 Phosphatidylglycerol didodecanoyl n C12 0 ⇌ cardiolipin tetradodecanoyl n C12 0 + Glycerol  (periplasm)
   Genes: ECW_m1341 or ECW_m0845

157. cardiolipin hydrolase periplasm n C120 (CLPNH120pp)
   H2O + cardiolipin tetradodecanoyl n C12 0 → Phosphatidylglycerol didodecanoyl n C12 0 + H+ + 1 2 didodecanoyl sn glycerol 3 phosphate  (periplasm)

158. Phosphatidate phosphatase periplasmic n C120 (PAPA120pp)
   H2O + 1 2 didodecanoyl sn glycerol 3 phosphate → Phosphate + 1 2 Diacyl sn glycerol didodecanoyl n C12 0  (periplasm)
   Genes: ECW_m1372

159. Phospholipase A1 phosphatidate n C120 periplasm (PLIPA1A120pp), EC 3.1.1.32
   H2O + 1 2 didodecanoyl sn glycerol 3 phosphate → 2 dodecanoyl sn glycerol 3 phosphate + Dodecanoate n C12 0  (periplasm)
   Genes: ECW_m4123

160. Phospholipase A2 phosphatidate n C120 periplasm (PLIPA2A120pp), EC 3.1.1.4
   H2O + 1 2 didodecanoyl sn glycerol 3 phosphate → H+ + 1 dodecanoyl sn glycerol 3 phosphate + Dodecanoate n C12 0  (periplasm)
   Genes: ECW_m4123

161. Lysophospholipase L1 2 acylglycerophosphotidate n C120 periplasm (LPLIPAL1A120pp), EC 3.1.1.5
   H2O + 1 dodecanoyl sn glycerol 3 phosphate → H+ + Glycerol 3 phosphate + Dodecanoate n C12 0  (periplasm)
   Genes: ECW_m0567

162. Phospholipase A1 phosphatidylglycerol n C120 periplasm (PLIPA1G120pp)
   Phosphatidylglycerol didodecanoyl n C12 0 + H2O → H+ + 2 Acyl sn glycero 3 phosphoglycerol n C12 0 + Dodecanoate n C12 0  (periplasm)
   Genes: ECW_m4123

163. Phospholipase A2 phosphatidylglycerol n C120 periplasm (PLIPA2G120pp)
   Phosphatidylglycerol didodecanoyl n C12 0 + H2O → H+ + Dodecanoate n C12 0 + 1 Acyl sn glycero 3 phosphoglycerol n C12 0  (periplasm)
   Genes: ECW_m4123

164. Lysophospholipase L1 2 acylglycerophosphoglycerol n C120 periplasm (LPLIPAL1G120pp)
   H2O + 1 Acyl sn glycero 3 phosphoglycerol n C12 0 → H+ + Glycerophosphoglycerol + Dodecanoate n C12 0  (periplasm)
   Genes: ECW_m0567

165. Glycerophosphodiester phosphodiesterase Glycerophosphoglycerol (GPDDA4pp), EC 3.1.4.46
   H2O + Glycerophosphoglycerol → H+ + Glycerol 3 phosphate + Glycerol  (periplasm)
   Genes: ECW_m2433

166. cardiolipin synthase periplasmic n C140 (CLPNS140pp)
   2 Phosphatidylglycerol ditetradecanoyl n C14 0 ⇌ cardiolipin tetratetradecanoyl n C14 0 + Glycerol  (periplasm)
   Genes: ECW_m1341 or ECW_m0845

167. cardiolipin hydrolase periplasm n C140 (CLPNH140pp)
   H2O + cardiolipin tetratetradecanoyl n C14 0 → H+ + 1 2 ditetradecanoyl sn glycerol 3 phosphate + Phosphatidylglycerol ditetradecanoyl n C14 0  (periplasm)

168. Phosphatidate phosphatase periplasmic n C140 (PAPA140pp)
   H2O + 1 2 ditetradecanoyl sn glycerol 3 phosphate → Phosphate + 1 2 Diacyl sn glycerol ditetradecanoyl n C14 0  (periplasm)
   Genes: ECW_m1372

169. Phospholipase A1 phosphatidate n C140 periplasm (PLIPA1A140pp), EC 3.1.1.32
   H2O + 1 2 ditetradecanoyl sn glycerol 3 phosphate → 2 tetradecanoyl sn glycerol 3 phosphate + tetradecanoate n C14 0  (periplasm)
   Genes: ECW_m4123

170. Phospholipase A2 phosphatidate n C140 periplasm (PLIPA2A140pp), EC 3.1.1.4
   H2O + 1 2 ditetradecanoyl sn glycerol 3 phosphate → H+ + 1 tetradecanoyl sn glycerol 3 phosphate + tetradecanoate n C14 0  (periplasm)
   Genes: ECW_m4123

171. Lysophospholipase L1 2 acylglycerophosphotidate n C140 periplasm (LPLIPAL1A140pp), EC 3.1.1.5
   H2O + 1 tetradecanoyl sn glycerol 3 phosphate → H+ + tetradecanoate n C14 0 + Glycerol 3 phosphate  (periplasm)
   Genes: ECW_m0567

172. Phospholipase A1 phosphatidylglycerol n C140 periplasm (PLIPA1G140pp)
   H2O + Phosphatidylglycerol ditetradecanoyl n C14 0 → 2 Acyl sn glycero 3 phosphoglycerol n C14 0 + H+ + tetradecanoate n C14 0  (periplasm)
   Genes: ECW_m4123

173. Phospholipase A2 phosphatidylglycerol n C140 periplasm (PLIPA2G140pp)
   H2O + Phosphatidylglycerol ditetradecanoyl n C14 0 → H+ + tetradecanoate n C14 0 + 1 Acyl sn glycero 3 phosphoglycerol n C14 0  (periplasm)
   Genes: ECW_m4123

174. Lysophospholipase L1 2 acylglycerophosphoglycerol n C140 periplasm (LPLIPAL1G140pp)
   H2O + 1 Acyl sn glycero 3 phosphoglycerol n C14 0 → H+ + tetradecanoate n C14 0 + Glycerophosphoglycerol  (periplasm)
   Genes: ECW_m0567

175. cardiolipin synthase periplasmic n C141 (CLPNS141pp)
   2 Phosphatidylglycerol ditetradec 7 enoyl n C14 1 ⇌ Glycerol + cardiolipin tetratetradec 7 enoyl n C14 1  (periplasm)
   Genes: ECW_m1341 or ECW_m0845

176. cardiolipin hydrolase periplasm n C141 (CLPNH141pp)
   H2O + cardiolipin tetratetradec 7 enoyl n C14 1 → H+ + 1 2 ditetradec 7 enoyl sn glycerol 3 phosphate + Phosphatidylglycerol ditetradec 7 enoyl n C14 1  (periplasm)

177. Phosphatidate phosphatase periplasmic n C141 (PAPA141pp)
   H2O + 1 2 ditetradec 7 enoyl sn glycerol 3 phosphate → Phosphate + 1 2 Diacyl sn glycerol ditetradec 7 enoyl n C14 1  (periplasm)
   Genes: ECW_m1372

178. Phospholipase A1 phosphatidate n C141 periplasm (PLIPA1A141pp), EC 3.1.1.32
   H2O + 1 2 ditetradec 7 enoyl sn glycerol 3 phosphate → 2 tetradec 7 enoyl sn glycerol 3 phosphate + tetradecenoate n C14 1  (periplasm)
   Genes: ECW_m4123

179. Phospholipase A2 phosphatidate n C141 periplasm (PLIPA2A141pp), EC 3.1.1.4
   H2O + 1 2 ditetradec 7 enoyl sn glycerol 3 phosphate → H+ + 1 tetradec 7 enoyl sn glycerol 3 phosphate + tetradecenoate n C14 1  (periplasm)
   Genes: ECW_m4123

180. Lysophospholipase L1 2 acylglycerophosphotidate n C141 periplasm (LPLIPAL1A141pp), EC 3.1.1.5
   H2O + 1 tetradec 7 enoyl sn glycerol 3 phosphate → H+ + Glycerol 3 phosphate + tetradecenoate n C14 1  (periplasm)
   Genes: ECW_m0567

181. Phospholipase A1 phosphatidylglycerol n C141 periplasm (PLIPA1G141pp)
   H2O + Phosphatidylglycerol ditetradec 7 enoyl n C14 1 → H+ + 2 Acyl sn glycero 3 phosphoglycerol n C14 1 + tetradecenoate n C14 1  (periplasm)
   Genes: ECW_m4123

182. Phospholipase A2 phosphatidylglycerol n C141 periplasm (PLIPA2G141pp)
   H2O + Phosphatidylglycerol ditetradec 7 enoyl n C14 1 → H+ + 1 Acyl sn glycero 3 phosphoglycerol n C14 1 + tetradecenoate n C14 1  (periplasm)
   Genes: ECW_m4123

183. Lysophospholipase L1 2 acylglycerophosphoglycerol n C141 periplasm (LPLIPAL1G141pp)
   H2O + 1 Acyl sn glycero 3 phosphoglycerol n C14 1 → H+ + Glycerophosphoglycerol + tetradecenoate n C14 1  (periplasm)
   Genes: ECW_m0567

184. cardiolipin synthase periplasmic n C160 (CLPNS160pp)
   2 Phosphatidylglycerol dihexadecanoyl n C16 0 ⇌ cardiolipin tetrahexadecanoyl n C16 0 + Glycerol  (periplasm)
   Genes: ECW_m1341 or ECW_m0845

185. cardiolipin hydrolase periplasm n C160 (CLPNH160pp)
   H2O + cardiolipin tetrahexadecanoyl n C16 0 → H+ + Phosphatidylglycerol dihexadecanoyl n C16 0 + 1 2 dihexadecanoyl sn glycerol 3 phosphate  (periplasm)

186. Phosphatidate phosphatase periplasmic n C160 (PAPA160pp), EC 3.1.3.4
   H2O + 1 2 dihexadecanoyl sn glycerol 3 phosphate → Phosphate + 1 2 Diacyl sn glycerol dihexadecanoyl n C16 0  (periplasm)
   Genes: ECW_m1372

187. Phospholipase A1 phosphatidate n C160 periplasm (PLIPA1A160pp), EC 3.1.1.32
   H2O + 1 2 dihexadecanoyl sn glycerol 3 phosphate → 2 hexadecanoyl sn glycerol 3 phosphate + Hexadecanoate n C16 0  (periplasm)
   Genes: ECW_m4123

188. Phospholipase A2 phosphatidate n C160 periplasm (PLIPA2A160pp), EC 3.1.1.4
   H2O + 1 2 dihexadecanoyl sn glycerol 3 phosphate → H+ + Hexadecanoate n C16 0 + 1 hexadecanoyl sn glycerol 3 phosphate  (periplasm)
   Genes: ECW_m4123

189. Lysophospholipase L1 2 acylglycerophosphotidate n C160 periplasm (LPLIPAL1A160pp), EC 3.1.1.5
   H2O + 1 hexadecanoyl sn glycerol 3 phosphate → H+ + Glycerol 3 phosphate + Hexadecanoate n C16 0  (periplasm)
   Genes: ECW_m0567

190. apolipoprotein N acyltransferase phosphatidylglycerol periplasm (ALPATG160pp)
   Phosphatidylglycerol dihexadecanoyl n C16 0 + applipoprotein → 2 Acyl sn glycero 3 phosphoglycerol n C16 0 + lipoprotein  (periplasm)
   Genes: ECW_m0712 and ECW_m1844

191. Phospholipase A1 phosphatidylglycerol n C160 periplasm (PLIPA1G160pp)
   H2O + Phosphatidylglycerol dihexadecanoyl n C16 0 → H+ + 2 Acyl sn glycero 3 phosphoglycerol n C16 0 + Hexadecanoate n C16 0  (periplasm)
   Genes: ECW_m4123

192. Phospholipase A2 phosphatidylglycerol n C160 periplasm (PLIPA2G160pp)
   H2O + Phosphatidylglycerol dihexadecanoyl n C16 0 → H+ + 1 Acyl sn glycero 3 phosphoglycerol n C16 0 + Hexadecanoate n C16 0  (periplasm)
   Genes: ECW_m4123

193. Lysophospholipase L1 2 acylglycerophosphoglycerol n C160 periplasm (LPLIPAL1G160pp)
   H2O + 1 Acyl sn glycero 3 phosphoglycerol n C16 0 → H+ + Glycerophosphoglycerol + Hexadecanoate n C16 0  (periplasm)
   Genes: ECW_m0567

194. cardiolipin synthase periplasmic n C161 (CLPNS161pp)
   2 Phosphatidylglycerol dihexadec 9 enoyl n C16 1 ⇌ cardiolipin tetrahexadec 9 enoyl n C16 1 + Glycerol  (periplasm)
   Genes: ECW_m1341 or ECW_m0845

195. cardiolipin hydro+B2078lase periplasm n C161 (CLPNH161pp)
   cardiolipin tetrahexadec 9 enoyl n C16 1 + H2O → Phosphatidylglycerol dihexadec 9 enoyl n C16 1 + H+ + 1 2 dihexadec 9 enoyl sn glycerol 3 phosphate  (periplasm)

196. Phosphatidate phosphatase periplasmic n C161 (PAPA161pp)
   H2O + 1 2 dihexadec 9 enoyl sn glycerol 3 phosphate → Phosphate + 1 2 Diacyl sn glycerol dihexadec 9 enoyl n C16 1  (periplasm)
   Genes: ECW_m1372

197. Phospholipase A1 phosphatidate n C161 periplasm (PLIPA1A161pp)
   H2O + 1 2 dihexadec 9 enoyl sn glycerol 3 phosphate → 2 hexadec 9 enoyl sn glycerol 3 phosphate + Hexadecenoate n C16 1  (periplasm)
   Genes: ECW_m4123

198. Phospholipase A2 phosphatidate n C161 periplasm (PLIPA2A161pp)
   H2O + 1 2 dihexadec 9 enoyl sn glycerol 3 phosphate → H+ + Hexadecenoate n C16 1 + 1 hexadec 9 enoyl sn glycerol 3 phosphate  (periplasm)
   Genes: ECW_m4123

199. Lysophospholipase L1 2 acylglycerophosphotidate n C161 periplasm (LPLIPAL1A161pp)
   H2O + 1 hexadec 9 enoyl sn glycerol 3 phosphate → H+ + Glycerol 3 phosphate + Hexadecenoate n C16 1  (periplasm)
   Genes: ECW_m0567

200. Phospholipase A1 phosphatidylglycerol n C161 periplasm (PLIPA1G161pp)
   Phosphatidylglycerol dihexadec 9 enoyl n C16 1 + H2O → H+ + Hexadecenoate n C16 1 + 2 Acyl sn glycero 3 phosphoglycerol n C16 1  (periplasm)
   Genes: ECW_m4123

201. Phospholipase A2 phosphatidylglycerol n C161 periplasm (PLIPA2G161pp)
   Phosphatidylglycerol dihexadec 9 enoyl n C16 1 + H2O → H+ + Hexadecenoate n C16 1 + 1 Acyl sn glycero 3 phosphoglycerol n C16 1  (periplasm)
   Genes: ECW_m4123

202. Lysophospholipase L1 2 acylglycerophosphoglycerol n C161 periplasm (LPLIPAL1G161pp)
   H2O + 1 Acyl sn glycero 3 phosphoglycerol n C16 1 → H+ + Glycerophosphoglycerol + Hexadecenoate n C16 1  (periplasm)
   Genes: ECW_m0567

203. cardiolipin synthase periplasmic n C180 (CLPNS180pp)
   2 Phosphatidylglycerol dioctadecanoyl n C18 0 ⇌ Glycerol + cardiolipin tetraoctadecanoyl n C18 0  (periplasm)
   Genes: ECW_m1341 or ECW_m0845

204. cardiolipin hydrolase periplasm n C180 (CLPNH180pp)
   H2O + cardiolipin tetraoctadecanoyl n C18 0 → H+ + 1 2 dioctadecanoyl sn glycerol 3 phosphate + Phosphatidylglycerol dioctadecanoyl n C18 0  (periplasm)

205. Phosphatidate phosphatase periplasmic n C180 (PAPA180pp)
   H2O + 1 2 dioctadecanoyl sn glycerol 3 phosphate → Phosphate + 1 2 Diacyl sn glycerol dioctadecanoyl n C18 0  (periplasm)
   Genes: ECW_m1372

206. Phospholipase A1 phosphatidate n C180 periplasm (PLIPA1A180pp), EC 3.1.1.32
   H2O + 1 2 dioctadecanoyl sn glycerol 3 phosphate → octadecanoate n C18 0 + 2 octadecanoyl sn glycerol 3 phosphate  (periplasm)
   Genes: ECW_m4123

207. Phospholipase A2 phosphatidate n C180 periplasm (PLIPA2A180pp), EC 3.1.1.4
   H2O + 1 2 dioctadecanoyl sn glycerol 3 phosphate → 1 octadecanoyl sn glycerol 3 phosphate + H+ + octadecanoate n C18 0  (periplasm)
   Genes: ECW_m4123

208. Lysophospholipase L1 2 acylglycerophosphotidate n C180 periplasm (LPLIPAL1A180pp), EC 3.1.1.5
   1 octadecanoyl sn glycerol 3 phosphate + H2O → H+ + octadecanoate n C18 0 + Glycerol 3 phosphate  (periplasm)
   Genes: ECW_m0567

209. Phospholipase A1 phosphatidylglycerol n C180 periplasm (PLIPA1G180pp)
   H2O + Phosphatidylglycerol dioctadecanoyl n C18 0 → H+ + octadecanoate n C18 0 + 2 Acyl sn glycero 3 phosphoglycerol n C18 0  (periplasm)
   Genes: ECW_m4123

210. Phospholipase A2 phosphatidylglycerol n C180 periplasm (PLIPA2G180pp)
   H2O + Phosphatidylglycerol dioctadecanoyl n C18 0 → 1 Acyl sn glycero 3 phosphoglycerol n C18 0 + H+ + octadecanoate n C18 0  (periplasm)
   Genes: ECW_m4123

211. Lysophospholipase L1 2 acylglycerophosphoglycerol n C180 periplasm (LPLIPAL1G180pp)
   1 Acyl sn glycero 3 phosphoglycerol n C18 0 + H2O → H+ + octadecanoate n C18 0 + Glycerophosphoglycerol  (periplasm)
   Genes: ECW_m0567

212. cardiolipin synthase periplasmic n C181 (CLPNS181pp)
   2 Phosphatidylglycerol dioctadec 11 enoyl n C18 1 ⇌ cardiolipin tetraoctadec 11 enoyl n C18 1 + Glycerol  (periplasm)
   Genes: ECW_m1341 or ECW_m0845

213. cardiolipin hydrolase periplasm n C181 (CLPNH181pp)
   H2O + cardiolipin tetraoctadec 11 enoyl n C18 1 → H+ + 1 2 dioctadec 11 enoyl sn glycerol 3 phosphate + Phosphatidylglycerol dioctadec 11 enoyl n C18 1  (periplasm)

214. Phosphatidate phosphatase periplasmic n C181 (PAPA181pp)
   H2O + 1 2 dioctadec 11 enoyl sn glycerol 3 phosphate → 1 2 Diacyl sn glycerol dioctadec 11 enoyl n C18 1 + Phosphate  (periplasm)
   Genes: ECW_m1372

215. Phospholipase A1 phosphatidate n C181 periplasm (PLIPA1A181pp)
   H2O + 1 2 dioctadec 11 enoyl sn glycerol 3 phosphate → 2 octadec 11 enoyl sn glycerol 3 phosphate + octadecenoate n C18 1  (periplasm)
   Genes: ECW_m4123

216. Phospholipase A2 phosphatidate n C181 periplasm (PLIPA2A181pp)
   H2O + 1 2 dioctadec 11 enoyl sn glycerol 3 phosphate → H+ + octadecenoate n C18 1 + 1 octadec 11 enoyl sn glycerol 3 phosphate  (periplasm)
   Genes: ECW_m4123

217. Lysophospholipase L1 2 acylglycerophosphotidate n C181 periplasm (LPLIPAL1A181pp)
   H2O + 1 octadec 11 enoyl sn glycerol 3 phosphate → H+ + octadecenoate n C18 1 + Glycerol 3 phosphate  (periplasm)
   Genes: ECW_m0567

218. Phospholipase A1 phosphatidylglycerol n C181 periplasm (PLIPA1G181pp)
   H2O + Phosphatidylglycerol dioctadec 11 enoyl n C18 1 → H+ + octadecenoate n C18 1 + 2 Acyl sn glycero 3 phosphoglycerol n C18 1  (periplasm)
   Genes: ECW_m4123

219. Phospholipase A2 phosphatidylglycerol n C181 periplasm (PLIPA2G181pp)
   H2O + Phosphatidylglycerol dioctadec 11 enoyl n C18 1 → H+ + octadecenoate n C18 1 + 1 Acyl sn glycero 3 phosphoglycerol n C18 1  (periplasm)
   Genes: ECW_m4123

220. Lysophospholipase L1 2 acylglycerophosphoglycerol n C181 periplasm (LPLIPAL1G181pp)
   H2O + 1 Acyl sn glycero 3 phosphoglycerol n C18 1 → H+ + octadecenoate n C18 1 + Glycerophosphoglycerol  (periplasm)
   Genes: ECW_m0567

221. phosphatidylglycerol phosphate phosphatase periplasm n C140 (PGPP140pp)
   H2O + Phosphatidylglycerophosphate ditetradecanoyl n C14 0 → Phosphate + Phosphatidylglycerol ditetradecanoyl n C14 0  (periplasm)
   Genes: ECW_m1372 or ECW_m0487

222. phosphatidylglycerol phosphate phosphatase periplasm n C141 (PGPP141pp)
   H2O + Phosphatidylglycerophosphate ditetradec 7 enoyl n C14 1 → Phosphate + Phosphatidylglycerol ditetradec 7 enoyl n C14 1  (periplasm)
   Genes: ECW_m0487 or ECW_m1372

223. phosphatidylglycerol phosphate phosphatase periplasm n C160 (PGPP160pp), EC 3.1.3.27
   H2O + Phosphatidylglycerophosphate dihexadecanoyl n C16 0 → Phosphate + Phosphatidylglycerol dihexadecanoyl n C16 0  (periplasm)
   Genes: ECW_m0487 or ECW_m1372

224. phosphatidylglycerol phosphate phosphatase periplasm n C161 (PGPP161pp), EC 3.1.3.27
   H2O + Phosphatidylglycerophosphate dihexadec 9 enoyl n C16 1 → Phosphatidylglycerol dihexadec 9 enoyl n C16 1 + Phosphate  (periplasm)
   Genes: ECW_m1372 or ECW_m0487

225. phosphatidylglycerol phosphate phosphatase periplasm n C180 (PGPP180pp), EC 3.1.3.27
   H2O + Phosphatidylglycerophosphate dioctadecanoyl n C18 0 → Phosphate + Phosphatidylglycerol dioctadecanoyl n C18 0  (periplasm)
   Genes: ECW_m1372 or ECW_m0487

226. phosphatidylglycerol phosphate phosphatase periplasm n C181 (PGPP181pp), EC 3.1.3.27
   H2O + Phosphatidylglycerophosphate dioctadec 11 enoyl n C18 1 → Phosphate + Phosphatidylglycerol dioctadec 11 enoyl n C18 1  (periplasm)
   Genes: ECW_m0487 or ECW_m1372

227. Phospholipase A1 phosphatidylethanolamine n C120 periplasm (PLIPA1E120pp)
   H2O + phosphatidylethanolamine didodecanoyl n C12 0 → H+ + 2 Acyl sn glycero 3 phosphoethanolamine n C12 0 + Dodecanoate n C12 0  (periplasm)
   Genes: ECW_m4123

228. Phospholipase A1 phosphatidylethanolamine n C140 periplasm (PLIPA1E140pp)
   H2O + phosphatidylethanolamine ditetradecanoyl n C14 0 → H+ + tetradecanoate n C14 0 + 2 Acyl sn glycero 3 phosphoethanolamine n C14 0  (periplasm)
   Genes: ECW_m4123

229. Phospholipase A1 phosphatidylethanolamine n C141 periplasm (PLIPA1E141pp)
   H2O + phosphatidylethanolamine ditetradec 7 enoyl n C14 1 → H+ + 2 Acyl sn glycero 3 phosphoethanolamine n C14 1 + tetradecenoate n C14 1  (periplasm)
   Genes: ECW_m4123

230. Phospholipase A1 phosphatidylethanolamine n C160 periplasm (PLIPA1E160pp), EC 3.1.1.32
   phosphatidylethanolamine dihexadecanoyl n C16 0 + H2O → H+ + 2 Acyl sn glycero 3 phosphoethanolamine n C16 0 + Hexadecanoate n C16 0  (periplasm)
   Genes: ECW_m4123

231. Phospholipase A1 phosphatidylethanolamine n C161 periplasm (PLIPA1E161pp)
   H2O + phosphatidylethanolamine dihexadec 9enoyl n C16 1 → H+ + 2 Acyl sn glycero 3 phosphoethanolamine n C16 1 + Hexadecenoate n C16 1  (periplasm)
   Genes: ECW_m4123

232. Phospholipase A1 phosphatidylethanolamine n C180 periplasm (PLIPA1E180pp), EC 3.1.1.32
   H2O + phosphatidylethanolamine dioctadecanoyl n C18 0 → 2 Acyl sn glycero 3 phosphoethanolamine n C18 0 + H+ + octadecanoate n C18 0  (periplasm)
   Genes: ECW_m4123

233. Phospholipase A1 phosphatidylethanolamine n C181 periplasm (PLIPA1E181pp)
   H2O + phosphatidylethanolamine dioctadec 11 enoyl n C18 1 → H+ + octadecenoate n C18 1 + 2 Acyl sn glycero 3 phosphoethanolamine n C18 1  (periplasm)
   Genes: ECW_m4123

234. Phospholipase A2 phosphatidylethanolamine n C120 periplasm (PLIPA2E120pp)
   H2O + phosphatidylethanolamine didodecanoyl n C12 0 → H+ + 1 Acyl sn glycero 3 phosphoethanolamine n C12 0 + Dodecanoate n C12 0  (periplasm)
   Genes: ECW_m4123

235. Lysophospholipase L1 2 acylglycerophosphoethanolamine n C120 periplasm (LPLIPAL1E120pp)
   H2O + 1 Acyl sn glycero 3 phosphoethanolamine n C12 0 → H+ + sn Glycero 3 phosphoethanolamine + Dodecanoate n C12 0  (periplasm)
   Genes: ECW_m0567

236. Glycerophosphodiester phosphodiesterase Glycerophosphoethanolamine (GPDDA2pp), EC 3.1.4.2, 3.1.4.46
   H2O + sn Glycero 3 phosphoethanolamine → H+ + Glycerol 3 phosphate + Ethanolamine  (periplasm)
   Genes: ECW_m2433

237. Phospholipase A2 phosphatidylethanolamine n C140 periplasm (PLIPA2E140pp)
   H2O + phosphatidylethanolamine ditetradecanoyl n C14 0 → H+ + tetradecanoate n C14 0 + 1 Acyl sn glycero 3 phosphoethanolamine n C14 0  (periplasm)
   Genes: ECW_m4123

238. Lysophospholipase L1 2 acylglycerophosphoethanolamine n C140 periplasm (LPLIPAL1E140pp)
   H2O + 1 Acyl sn glycero 3 phosphoethanolamine n C14 0 → H+ + sn Glycero 3 phosphoethanolamine + tetradecanoate n C14 0  (periplasm)
   Genes: ECW_m0567

239. Phospholipase A2 phosphatidylethanolamine n C141 periplasm (PLIPA2E141pp)
   H2O + phosphatidylethanolamine ditetradec 7 enoyl n C14 1 → H+ + 1 Acyl sn glycero 3 phosphoethanolamine n C14 1 + tetradecenoate n C14 1  (periplasm)
   Genes: ECW_m4123

240. Lysophospholipase L1 2 acylglycerophosphoethanolamine n C141 periplasm (LPLIPAL1E141pp)
   H2O + 1 Acyl sn glycero 3 phosphoethanolamine n C14 1 → H+ + sn Glycero 3 phosphoethanolamine + tetradecenoate n C14 1  (periplasm)
   Genes: ECW_m0567

241. Phospholipase A2 phosphatidylethanolamine n C160 periplasm (PLIPA2E160pp)
   phosphatidylethanolamine dihexadecanoyl n C16 0 + H2O → H+ + Hexadecanoate n C16 0 + 1 Acyl sn glycero 3 phosphoethanolamine n C16 0  (periplasm)
   Genes: ECW_m4123

242. Lysophospholipase L1 2 acylglycerophosphoethanolamine n C160 periplasm (LPLIPAL1E160pp)
   H2O + 1 Acyl sn glycero 3 phosphoethanolamine n C16 0 → H+ + sn Glycero 3 phosphoethanolamine + Hexadecanoate n C16 0  (periplasm)
   Genes: ECW_m0567

243. Phospholipase A2 phosphatidylethanolamine n C161 periplasm (PLIPA2E161pp)
   H2O + phosphatidylethanolamine dihexadec 9enoyl n C16 1 → H+ + 1 Acyl sn glycero 3 phosphoethanolamine n C16 1 + Hexadecenoate n C16 1  (periplasm)
   Genes: ECW_m4123

244. Lysophospholipase L1 2 acylglycerophosphoethanolamine n C161 periplasm (LPLIPAL1E161pp)
   1 Acyl sn glycero 3 phosphoethanolamine n C16 1 + H2O → H+ + sn Glycero 3 phosphoethanolamine + Hexadecenoate n C16 1  (periplasm)
   Genes: ECW_m0567

245. Phospholipase A2 phosphatidylethanolamine n C180 periplasm (PLIPA2E180pp)
   H2O + phosphatidylethanolamine dioctadecanoyl n C18 0 → H+ + octadecanoate n C18 0 + 1 Acyl sn glycero 3 phosphoethanolamine n C18 0  (periplasm)
   Genes: ECW_m4123

246. Lysophospholipase L1 2 acylglycerophosphoethanolamine n C180 periplasm (LPLIPAL1E180pp)
   H2O + 1 Acyl sn glycero 3 phosphoethanolamine n C18 0 → H+ + sn Glycero 3 phosphoethanolamine + octadecanoate n C18 0  (periplasm)
   Genes: ECW_m0567

247. Phospholipase A2 phosphatidylethanolamine n C181 periplasm (PLIPA2E181pp)
   H2O + phosphatidylethanolamine dioctadec 11 enoyl n C18 1 → H+ + 1 Acyl sn glycero 3 phosphoethanolamine n C18 1 + octadecenoate n C18 1  (periplasm)
   Genes: ECW_m4123

248. Lysophospholipase L1 2 acylglycerophosphoethanolamine n C181 periplasm (LPLIPAL1E181pp)
   H2O + 1 Acyl sn glycero 3 phosphoethanolamine n C18 1 → H+ + octadecenoate n C18 1 + sn Glycero 3 phosphoethanolamine  (periplasm)
   Genes: ECW_m0567